Staphylococcus aureus subsp. aureus JH9 SEED model (ModelSEED/ProjectNotebooks): Branched-Chain Amino Acid Biosynthesis
Organism: Staphylococcus aureus subsp. aureus JH9
12 reactions and 9 genes.

1. L-threonine ammonia-lyase (rxn00737), EC 4.3.1.19
   L-Threonine => NH3 + 2-Oxobutyrate  (cytosol)
   Genes: peg.1234

2. (S)-2-Aceto-2-hydroxybutanoate pyruvate-lyase (carboxylating) (rxn03194), EC 2.2.1.6
   2-Oxobutyrate + 2-Hydroxyethyl-ThPP <=> TPP + 2-Aceto-2-hydroxybutanoate  (cytosol)
   Genes: peg.1227 and peg.1228

3. (S)-2-Aceto-2-hydroxybutanoate:NADP+ oxidoreductase (isomerizing) (rxn03436), EC 1.1.1.86
   2-Aceto-2-hydroxybutanoate <=> (R)-3-Hydroxy-3-methyl-2-oxopentanoate  (cytosol)
   Genes: peg.1229

4. (R)-2,3-Dihydroxy-3-methylpentanoate:NADP+ oxidoreductase (rxn03435), EC 1.1.1.86
   NADP + 2,3-Dihydroxy-3-methylvalerate <=> NADPH + H+ + (R)-3-Hydroxy-3-methyl-2-oxopentanoate  (cytosol)
   Genes: peg.1229

5. (R)-2,3-Dihydroxy-3-methylbutanoate:NADP+ oxidoreductase (rxn03068), EC 1.1.1.86
   NADP + 2,3-Dihydroxy-isovalerate <=> NADPH + H+ + 2-Oxo-3-hydroxyisovalerate  (cytosol)
   Genes: peg.1229

6. 2-Acetolactate methylmutase (rxn02187), EC 5.4.99.3
   ALCTT <=> 2-Oxo-3-hydroxyisovalerate  (cytosol)
   Genes: peg.1229

7. 2,3-Dihydroxy-3-methylbutanoate hydro-lyase (rxn00898), EC 4.2.1.9
   2,3-Dihydroxy-isovalerate => H2O + 3-Methyl-2-oxobutanoate  (cytosol)
   Genes: peg.1226

8. 3-Carboxy-3-hydroxy-4-methylpentanoate 3-methyl-2-oxobutanoate-lyase (rxn00902), EC 2.3.3.13
   H2O + Acetyl-CoA + 3-Methyl-2-oxobutanoate => CoA + H+ + 2-Isopropylmalate  (cytosol)
   Genes: peg.1230

9. 2-Isopropylmalate hydro-lyase (rxn02789), EC 4.2.1.33
   2-Isopropylmalate <=> H2O + 2-Isopropylmaleate  (cytosol)
   Genes: peg.1232

10. 3-Isopropylmalate hydro-lyase (rxn02811), EC 4.2.1.33
   3-Isopropylmalate <=> H2O + 2-Isopropylmaleate  (cytosol)
   Genes: peg.1233 and peg.1232

11. (R)-2,3-Dihydroxy-3-methylpentanoate hydro-lyase (rxn03437), EC 4.2.1.9
   2,3-Dihydroxy-3-methylvalerate => H2O + 3MOP  (cytosol)
   Genes: peg.1226

12. 3-Isopropylmalate:NAD+ oxidoreductase (rxn03062), EC 1.1.1.85
   NAD + 3-Isopropylmalate <=> NADH + H+ + 2-isopropyl-3-oxosuccinate  (cytosol)
   Genes: peg.1231

Genes: peg.1232, peg.1230, peg.1229, peg.1234, peg.1226, peg.1231, peg.1233, peg.1227, peg.1228